Dorea_formicigenerans (ChildrenGutMicrobialGEMs): Pentose and glucuronate interconversions
Organism: Dorea formicigenerans
13 reactions.

1. ATP:D-xylulose 5-phosphotransferase (rxn01199), EC 2.7.1.17
   ATP + D-Lyxulose <=> ADP + D-Xylulose5-phosphate  (cyrosol)

2. L-ribulose-5-phosphate 4-epimerase (rxn04082), EC 5.1.3.4
   L-ribulose-5-phosphate <=> D-Xylulose5-phosphate  (cyrosol)

3. D-Galacturonate ketol-isomerase (rxn01457), EC 5.3.1.12
   D-Galacturonate <=> D-Tagaturonate  (cyrosol)

4. D-Altronate:NAD+ 3-oxidoreductase (rxn01857), EC 1.1.1.58
   NAD + D-Altronate <=> H+ + NADH + D-Tagaturonate  (cyrosol)

5. D-mannonate hydro-lyase (rxn03885), EC 4.2.1.8
   D-Mannonate => H2O + 2-keto-3-deoxygluconate  (cyrosol)

6. ATP:D-ribulose 5-phosphotransferase (rxn01114), EC 2.7.1.16
   ATP + D-Ribulose <=> ADP + D-Ribulose5-phosphate  (cyrosol)

7. ATP:L-rhamnulose 1-phosphotransferase (rxn01390), EC 2.7.1.5
   ATP + L-Lyxulose <=> ADP + L-Xylulose 1-phosphate  (cyrosol)

8. 3-Dehydro-L-gulonate:NAD+ 2-oxidoreductase (rxn01911), EC 1.1.1.130
   NAD + 3-Dehydro-L-gulonate <=> H+ + NADH + 2,3-Dioxo-L-gulonate  (cyrosol)

9. 3-Dehydro-L-gulonate:NADP+ 2-oxidoreductase (rxn01912), EC 1.1.1.130
   NADP + 3-Dehydro-L-gulonate <=> H+ + NADPH + 2,3-Dioxo-L-gulonate  (cyrosol)

10. L-Arabitol:NADP+ 1-oxidoreductase (rxn01291), EC 1.1.1.21
   NADP + L-Lyxitol <=> H+ + NADPH + L-Arabinose  (cyrosol)

11. L-Arabinose ketol-isomerase (rxn01292), EC 5.3.1.4
   L-Arabinose <=> L-Ribulose  (cyrosol)

12. ATP:L-ribulose 5-phosphotransferase (rxn01763), EC 2.7.1.16
   ATP + L-Ribulose <=> ADP + L-ribulose-5-phosphate  (cyrosol)

13. D-Glucuronate ketol-isomerase (rxn01080), EC 5.3.1.12
   Glucuronate <=> D-Fructuronate  (cyrosol)